Thiamine metabolism in Rhodotorula toruloides NP11
Subsystem of Rhodosporidium toruloides-GEM_v1.3.0 (ranaabarghout/kinGEMs), a genome-scale metabolic model of Rhodotorula toruloides NP11. It holds 15 reactions and 11 genes.
The model file names no subsystems; reactions are grouped by the subsystem or pathway that their identifiers have in BiGG, VMH, KEGG or MetaCyc, so a group may be only a fragment of its pathway.

1. acid phosphatase (secreted), EC 3.1.3.2
   FMN + H2O -> phosphate + riboflavin  (extracellular)
   Genes: RHTO_00655
   Note: Included by getModelFromHomology

2. adenylate kinase, EC 2.7.4.3
   AMP + ATP -> 2 ADP  (cytoplasm)
   Genes: RHTO_03117 or RHTO_04701
   Note: Included by getModelFromHomology

3. adenylate kinase, EC 2.7.4.10
   AMP + ATP -> 2 ADP  (mitochondrion)
   Genes: RHTO_02749
   Note: Included by getModelFromHomology

4. adenylate kinase (GTP), EC 2.7.4.10
   AMP + GTP -> ADP + GDP  (mitochondrion)
   Genes: RHTO_02749
   Note: Included by getModelFromHomology

5. alkaline phosphatase (dihydroneopterin), EC 3.1.3.1, 3.1.3.54, 3.1.7.6
   7,8-dihydroneopterin 3'-triphosphate + 3 H2O -> 7,8-dihydroneopterin + 2 H+ + 3 phosphate  (cytoplasm)
   Genes: RHTO_04438
   Note: Included by getModelFromHomology

6. hydroxyethylthiazole kinase, EC 2.5.1.3, 2.7.1.50
   5-(2-hydroxyethyl)-4-methylthiazole + ATP -> 4-methyl-5-(2-phosphonooxyethyl)thiazole + ADP + H+  (cytoplasm)
   Genes: RHTO_05129
   Note: Included by getModelFromHomology

7. thiamine-phosphate diphosphorylase, EC 2.5.1.3, 2.7.1.50
   4-amino-2-methyl-5-diphosphomethylpyrimidine + 4-methyl-5-(2-phosphonooxyethyl)thiazole + H+ -> diphosphate + TMP  (cytoplasm)
   Genes: RHTO_05129
   Note: Included by getModelFromHomology

8. thiamin diphosphatase, EC 3.1.3.2
   2 H2O + TDP -> H+ + 2 phosphate + thiamine  (extracellular)
   Genes: RHTO_07522
   Note: Identified from homology, manual curation

9. thiamin phosphatase, EC 3.1.3.2
   H2O + TMP -> phosphate + thiamine  (extracellular)
   Genes: RHTO_07522
   Note: Identified from homology, manual curation

10. thiamine diphosphokinase, EC 2.7.6.2
   ATP + thiamine -> AMP + H+ + TDP  (cytoplasm)
   Genes: RHTO_01938
   Note: Included by getModelFromHomology

11. thiamine-diphosphate kinase, EC 2.7.6.2
   ATP + TDP -> ADP + thiamine(1+) triphosphate(4-)  (cytoplasm)
   Genes: RHTO_01938
   Note: Included by getModelFromHomology

12. 4-amino-5-hydroxymethyl-2-methylpyrimidine synthetase
   5'-phosphoribosyl-5-aminoimidazole + 2 H+ -> 4-amino-5-hydroxymethyl-2-methylpyrimidine + glycolaldehyde + phosphate  (cytoplasm)
   Genes: RHTO_04330
   Note: Included by getModelFromHomology

13. hydroxymethylpyrimidine kinase (ATP), EC 2.7.1.49, 2.7.4.7
   4-amino-5-hydroxymethyl-2-methylpyrimidine + ATP -> 4-amino-2-methyl-5-phosphomethylpyrimidine + ADP + H+  (cytoplasm)
   Genes: RHTO_03810
   Note: Included by getModelFromHomology

14. phosphomethylpyrimidine kinase, EC 2.7.1.49, 2.7.4.7
   4-amino-2-methyl-5-phosphomethylpyrimidine + ATP -> 4-amino-2-methyl-5-diphosphomethylpyrimidine + ADP  (cytoplasm)
   Genes: RHTO_03810
   Note: Included by getModelFromHomology

15. Thiamine thiazole synthase (Thiazole biosynthetic enzyme)
   L-glycine + NAD + Sulfur donor -> 3 H2O + nicotinamide + ADP-5-ethyl-4-methylthiazole-2-carboxylate  (cytoplasm)
   Genes: RHTO_05679
   Note: Included by getModelFromHomology

Genes: RHTO_00655, RHTO_03117, RHTO_04701, RHTO_02749, RHTO_04438, RHTO_05129, RHTO_03810, RHTO_07522, RHTO_01938, RHTO_04330, RHTO_05679